blankName (saracardoso/Metabolic_Models): Transport reactions (part 1 of 21)
Organism: Homo sapiens
4034 reactions and 586 genes.

reaction | equation | compartment | EC | gene rule | PMID
MAR07294 | glucosyl-(alpha-D-mannosyl)6-beta-D-mannosyl-diacetylchitobiosyl-L-asparagine (protein) [endoplasmic reticulum] → glucosyl-(alpha-D-mannosyl)6-beta-D-mannosyl-diacetylchitobiosyl-L-asparagine (protein) [Golgi apparatus] | several | - | - | -
MAR07295 | (alpha-D-Glucosyl)3-(alpha-D-mannosyl)8-beta-D-mannosyl-diacetylchitobiosyl-L-asparagine (protein) [endoplasmic reticulum] → (alpha-D-Glucosyl)3-(alpha-D-mannosyl)8-beta-D-mannosyl-diacetylchitobiosyl-L-asparagine (protein) [Golgi apparatus] | several | - | - | - Closed in the default model.
MAR07296 | (alpha-D-Glucosyl)2-(alpha-D-mannosyl)8-beta-D-mannosyl-diacetylchitobiosyl-L-asparagine (protein) [endoplasmic reticulum] → (alpha-D-Glucosyl)2-(alpha-D-mannosyl)8-beta-D-mannosyl-diacetylchitobiosyl-L-asparagine (protein) [Golgi apparatus] | several | - | - | - Closed in the default model.
MAR07297 | (alpha-D-Glucosyl)-(alpha-D-mannosyl)8-beta-D-mannosyl-diacetylchitobiosyl-L-asparagine (protein) [endoplasmic reticulum] → (alpha-D-Glucosyl)-(alpha-D-mannosyl)8-beta-D-mannosyl-diacetylchitobiosyl-L-asparagine (protein) [Golgi apparatus] | several | - | - | - Closed in the default model.
MAR07298 | glucosyl-(alpha-D-mannosyl)7-beta-D-mannosyl-diacetylchitobiosyl-L-asparagine, isoform B (protein) [endoplasmic reticulum] → glucosyl-(alpha-D-mannosyl)7-beta-D-mannosyl-diacetylchitobiosyl-L-asparagine, isoform B (protein) [Golgi apparatus] | several | - | - | - Closed in the default model.
MAR07299 | glucosyl-(alpha-D-mannosyl)7-beta-D-mannosyl-diacetylchitobiosyl-L-asparagine, isoform C (protein) [endoplasmic reticulum] → glucosyl-(alpha-D-mannosyl)7-beta-D-mannosyl-diacetylchitobiosyl-L-asparagine, isoform C (protein) [Golgi apparatus] | several | - | - | - Closed in the default model.
MAR07300 | (alpha-D-mannosyl)7-beta-D-mannosyl-diacetylchitobiosyl-L-asparagine, isoform B (protein) [endoplasmic reticulum] → (alpha-D-mannosyl)7-beta-D-mannosyl-diacetylchitobiosyl-L-asparagine, isoform B (protein) [Golgi apparatus] | several | - | - | - Closed in the default model.
MAR02514 | (4Z,7Z,10Z,13Z,16Z,19Z)-docosahexaenoyl-CoA [cytosol] ⇌ (4Z,7Z,10Z,13Z,16Z,19Z)-docosahexaenoyl-CoA [peroxisome] | several | - | - | -
MAR02412 | (4Z,7Z,10Z,13Z,16Z)-docosapentaenoyl-CoA [cytosol] ⇌ (4Z,7Z,10Z,13Z,16Z)-docosapentaenoyl-CoA [peroxisome] | several | - | - | -
MAR03106 | acetyl-CoA [cytosol] ⇌ acetyl-CoA [peroxisome] | several | - | - | -
MAR03481 | phytanoyl-CoA [cytosol] ⇌ phytanoyl-CoA [peroxisome] | several | - | SCP2 | -
MAR03517 | 4(R),8-dimethyl-nonanoyl-CoA [cytosol] ⇌ 4(R),8-dimethyl-nonanoyl-CoA [peroxisome] | several | - | - | -
MAR01619 | 3alpha,7alpha,12alpha-trihydroxy-5beta-cholestanate [cytosol] ⇌ 3alpha,7alpha,12alpha-trihydroxy-5beta-cholestanate [endoplasmic reticulum] | several | 6.2.1.7 | SLC27A5 or SLC27A2 | 12543708
MAR01620 | 3alpha,7alpha,12alpha-trihydroxy-5beta-cholestanate [cytosol] ⇌ 3alpha,7alpha,12alpha-trihydroxy-5beta-cholestanate [mitochondria] | several | 6.2.1.7 | SLC27A5 or SLC27A2 | 12543708
MAR01779: Lipid, Flip-Flop Intracellular Transport | 3alpha,7alpha,12alpha-trihydroxy-5beta-cholestanate [mitochondria] ⇌ 3alpha,7alpha,12alpha-trihydroxy-5beta-cholestanate [peroxisome] | several | 2.3.1.21 | - | 12840657
MAR01622 | 3alpha,7alpha,12alpha-trihydroxy-5beta-cholestanate [cytosol] + ATP [cytosol] + H2O [cytosol] → 3alpha,7alpha,12alpha-trihydroxy-5beta-cholestanate [peroxisome] + ADP [cytosol] + H+ [cytosol] + Pi [cytosol] | several | - | ABCD3 | 17173541
MAR01623 | 3alpha,7alpha,12alpha-trihydroxy-5beta-cholestanate [cytosol] → 3alpha,7alpha,12alpha-trihydroxy-5beta-cholestanate [peroxisome] | several | - | - | - Closed in the default model.
MAR01629 | 25(R)THCA-CoA [cytosol] ⇌ 25(R)THCA-CoA [peroxisome] | several | 1.14.13.95 | CYP8B1 | 12543708
MAR01630 | 25(R)THCA-CoA [cytosol] ⇌ 25(R)THCA-CoA [mitochondria] | several | 1.14.13.95 | CYP8B1 | 12543708
MAR01631 | 25(R)THCA-CoA [cytosol] ⇌ 25(R)THCA-CoA [endoplasmic reticulum] | several | 1.14.13.95 | CYP8B1 | 12543708
MAR02285: Postulated Transport Reaction | 25(R)THCA-CoA [endoplasmic reticulum] + ATP [endoplasmic reticulum] + H2O [endoplasmic reticulum] → 25(R)THCA-CoA [peroxisome] + ADP [endoplasmic reticulum] + H+ [endoplasmic reticulum] + Pi [endoplasmic reticulum] | several | - | - | 12543708, 17034878 Closed in the default model.
MAR01665 | cholate [peroxisome] → cholate [cytosol] | several | 6.2.1.7 | SLC27A5 or SLC27A2 | 12543708
MAR01850 | cholate [cytosol] ⇌ cholate [endoplasmic reticulum] | several | - | - | 15975683
MAR08658 | ATP [cytosol] + cholate [cytosol] + H2O [cytosol] → ADP [cytosol] + cholate [extracellular] + H+ [cytosol] + Pi [cytosol] | several | - | ABCB11 or ABCC3 | - Closed in the default model.
MAR08659 | cholate [extracellular] + HCO3- [cytosol] → cholate [cytosol] + HCO3- [extracellular] | several | - | SLCO1A2 or SLCO1B3 or SLCO1B1 | - Closed in the default model.
MAR06060 | GSH [cytosol] + HCO3- [cytosol] + lithocholate [extracellular] ⇌ GSH [extracellular] + HCO3- [extracellular] + lithocholate [cytosol] | several | - | SLCO1A2 and SLCO1B3 | 11076394, 11076396, 14579113
MAR06061 | GSH [cytosol] + HCO3- [cytosol] + taurolithocholate [extracellular] ⇌ GSH [extracellular] + HCO3- [extracellular] + taurolithocholate [cytosol] | several | - | SLCO1A2 and SLCO1B3 | 11076394, 11076396, 14579113
MAR06064 | GSH [cytosol] + HCO3- [cytosol] + tauroursodeoxycholate [extracellular] ⇌ GSH [extracellular] + HCO3- [extracellular] + tauroursodeoxycholate [cytosol] | several | - | SLCO1A2 and SLCO1B3 | 11076394, 11076396, 14579113
MAR06065 | glycoursodeoxycholate [extracellular] + GSH [cytosol] + HCO3- [cytosol] ⇌ glycoursodeoxycholate [cytosol] + GSH [extracellular] + HCO3- [extracellular] | several | - | SLCO1A2 and SLCO1B3 | 11076394, 11076396, 14579113
MAR06095 | bilirubin [extracellular] + GSH [cytosol] + HCO3- [cytosol] ⇌ bilirubin [cytosol] + GSH [extracellular] + HCO3- [extracellular] | several | - | SLCO1A2 and SLCO1B3 | 11076394, 11076396, 14579113
MAR04765 | bilirubin [cytosol] ⇌ bilirubin [endoplasmic reticulum] | several | - | - | 12883891, 12856180, 11023036, 1554704, 18021224, 4553030, 793184, 8725559, 8781017, 12739169
MAR05004 | bilirubin [cytosol] + Na+ [cytosol] → bilirubin [endoplasmic reticulum] + Na+ [endoplasmic reticulum] | several | - | CP | 11023036, 1554704, 18021224, 4553030, 8725559 Closed in the default model.
MAR06220 | 20-hydroxy-arachidonate [cytosol] + GSH [extracellular] + HCO3- [extracellular] → 20-hydroxy-arachidonate [extracellular] + GSH [cytosol] + HCO3- [cytosol] | several | - | SLCO2A1 | 11076394, 11076396, 14579113 Closed in the default model.
MAR08771 | ATP [cytosol] + GSH [cytosol] + H2O [cytosol] → ADP [cytosol] + GSH [mitochondria] + H+ [cytosol] + Pi [cytosol] | several | - | - | - Closed in the default model.
MAR06391 | AKG [cytosol] + GSH [mitochondria] ⇌ AKG [mitochondria] + GSH [cytosol] | several | - | SLC25A11 | 15845418
MAR04237 | 2-oxoadipate [cytosol] + AKG [mitochondria] ⇌ 2-oxoadipate [mitochondria] + AKG [cytosol] | several | - | SLC25A21 | 14598172
MAR06014 | AKG [cytosol] + pyruvate [extracellular] → AKG [extracellular] + pyruvate [cytosol] | several | - | SLC16A8 or SLC16A6 or SLC16A7 or SLC16A3 or SLC16A1 or SLC16A4 or SLC16A5 | 12739169 Closed in the default model.
MAR04933 | AKG [extracellular] + Na+ [extracellular] → AKG [cytosol] + Na+ [cytosol] | several | - | SLC25A19 | 11287335, 11327718
MAR06022 | acetate [extracellular] + AKG [cytosol] → acetate [cytosol] + AKG [extracellular] | several | - | SLC16A8 or SLC16A6 or SLC16A7 or SLC16A3 or SLC16A1 or SLC16A4 or SLC16A5 | 12739169 Closed in the default model.
MAR06001 | acetate [cytosol] + acetoacetate [extracellular] → acetate [extracellular] + acetoacetate [cytosol] | several | - | SLC16A8 or SLC16A6 or SLC16A7 or SLC16A3 or SLC16A1 or SLC16A4 or SLC16A5 | 12739169 Closed in the default model.
MAR04934 | acetate [extracellular] + Na+ [extracellular] → acetate [cytosol] + Na+ [cytosol] | several | - | - | 12107270, 12739169, 12829793, 17245649, 18375207, 8476015, 8557697, 9786900 Closed in the default model.
MAR06015 | acetate [cytosol] + pyruvate [extracellular] ⇌ acetate [extracellular] + pyruvate [cytosol] | several | - | SLC16A8 or SLC16A6 or SLC16A7 or SLC16A3 or SLC16A1 or SLC16A4 or SLC16A5 | 12739169
MAR04935 | acetate [extracellular] + H+ [extracellular] → acetate [cytosol] + H+ [cytosol] | several | - | SLC16A8 or SLC16A6 or SLC16A7 or SLC16A3 or SLC16A1 or SLC16A4 or SLC16A5 | 12107270, 12739169, 12829793, 17173541, 17245649, 18305372, 18375207, 8476015, 8557697, 9651205, 9786900 Closed in the default model.
MAR06031 | acetate [cytosol] + formate [extracellular] → acetate [extracellular] + formate [cytosol] | several | - | SLC16A8 or SLC16A6 or SLC16A7 or SLC16A3 or SLC16A1 or SLC16A4 or SLC16A5 | 12739169 Closed in the default model.
MAR06008 | 2-hydroxybutyrate [cytosol] + acetate [extracellular] → 2-hydroxybutyrate [extracellular] + acetate [cytosol] | several | - | SLC16A8 or SLC16A6 or SLC16A7 or SLC16A3 or SLC16A1 or SLC16A4 or SLC16A5 | 12739169 Closed in the default model.
MAR06009 | 2-hydroxybutyrate [cytosol] + formate [extracellular] ⇌ 2-hydroxybutyrate [extracellular] + formate [cytosol] | several | - | SLC16A8 or SLC16A6 or SLC16A7 or SLC16A3 or SLC16A1 or SLC16A4 or SLC16A5 | 12739169
MAR06054 | (R)-3-hydroxybutanoate [cytosol] + 2-hydroxybutyrate [extracellular] → (R)-3-hydroxybutanoate [extracellular] + 2-hydroxybutyrate [cytosol] | several | - | SLC16A8 or SLC16A6 or SLC16A7 or SLC16A3 or SLC16A1 or SLC16A4 or SLC16A5 | 12739169 Closed in the default model.
MAR05018 | (R)-3-hydroxybutanoate [extracellular] + H+ [extracellular] → (R)-3-hydroxybutanoate [cytosol] + H+ [cytosol] | several | - | SLC16A8 or SLC16A6 or SLC16A7 or SLC16A3 or SLC16A1 or SLC16A4 or SLC16A5 | 12739169, 18305372 Closed in the default model.
MAR06021 | (R)-3-hydroxybutanoate [cytosol] + pyruvate [extracellular] ⇌ (R)-3-hydroxybutanoate [extracellular] + pyruvate [cytosol] | several | - | SLC16A8 or SLC16A6 or SLC16A7 or SLC16A3 or SLC16A1 or SLC16A4 or SLC16A5 | 12739169
MAR06016 | formate [cytosol] + pyruvate [extracellular] ⇌ formate [extracellular] + pyruvate [cytosol] | several | - | SLC16A8 or SLC16A6 or SLC16A7 or SLC16A3 or SLC16A1 or SLC16A4 or SLC16A5 | 12739169
MAR06002 | acetoacetate [cytosol] + formate [extracellular] → acetoacetate [extracellular] + formate [cytosol] | several | - | SLC16A8 or SLC16A6 or SLC16A7 or SLC16A3 or SLC16A1 or SLC16A4 or SLC16A5 | 12739169 Closed in the default model.
MAR04976 | acetoacetate [extracellular] + H+ [extracellular] → acetoacetate [cytosol] + H+ [cytosol] | several | - | SLC16A8 or SLC16A6 or SLC16A7 or SLC16A3 or SLC16A1 or SLC16A4 or SLC16A5 | 12107270, 12739169, 12829793, 17173541, 17245649, 18305372, 18375207, 8476015, 8557697, 9786900 Closed in the default model.
MAR06000 | acetoacetate [cytosol] + pyruvate [extracellular] → acetoacetate [extracellular] + pyruvate [cytosol] | several | - | SLC16A8 or SLC16A6 or SLC16A7 or SLC16A3 or SLC16A1 or SLC16A4 or SLC16A5 | 12739169 Closed in the default model.
MAR06004 | acetoacetate [extracellular] + L-lactate [cytosol] ⇌ acetoacetate [cytosol] + L-lactate [extracellular] | several | - | SLC16A8 or SLC16A6 or SLC16A7 or SLC16A3 or SLC16A1 or SLC16A4 or SLC16A5 | 12739169
MAR06003 | acetoacetate [cytosol] + propanoate [extracellular] → acetoacetate [extracellular] + propanoate [cytosol] | several | - | SLC16A8 or SLC16A6 or SLC16A7 or SLC16A3 or SLC16A1 or SLC16A4 or SLC16A5 | 12739169 Closed in the default model.
MAR06006 | 2-hydroxybutyrate [cytosol] + acetoacetate [extracellular] → 2-hydroxybutyrate [extracellular] + acetoacetate [cytosol] | several | - | SLC16A8 or SLC16A6 or SLC16A7 or SLC16A3 or SLC16A1 or SLC16A4 or SLC16A5 | 12739169 Closed in the default model.
MAR08075 | 2-hydroxybutyrate [extracellular] + H+ [extracellular] → 2-hydroxybutyrate [cytosol] + H+ [cytosol] | several | - | SLC16A7 or SLC16A3 or SLC16A1 | - Closed in the default model.
MAR06007 | 2-hydroxybutyrate [cytosol] + pyruvate [extracellular] → 2-hydroxybutyrate [extracellular] + pyruvate [cytosol] | several | - | SLC16A8 or SLC16A6 or SLC16A7 or SLC16A3 or SLC16A1 or SLC16A4 or SLC16A5 | 12739169 Closed in the default model.
MAR06019 | butyrate [cytosol] + pyruvate [extracellular] ⇌ butyrate [extracellular] + pyruvate [cytosol] | several | - | SLC16A8 or SLC16A6 or SLC16A7 or SLC16A3 or SLC16A1 or SLC16A4 or SLC16A5 | 12739169
MAR00155 | butyrate [extracellular] → butyrate [cytosol] | several | - | SLC27A6 or FABP3 or SLC27A1 or CD36 or SLC27A3 or FABP2 or FABP1 or FABP7 or FABP5 or SLC27A4 or FABP6 or FABP4 or FABP12 or FABP9 | - Closed in the default model.
MAR06039 | butyrate [cytosol] + formate [extracellular] → butyrate [extracellular] + formate [cytosol] | several | - | SLC16A8 or SLC16A6 or SLC16A7 or SLC16A3 or SLC16A1 or SLC16A4 or SLC16A5 | 12739169 Closed in the default model.
MAR06012 | 2-hydroxybutyrate [cytosol] + butyrate [extracellular] → 2-hydroxybutyrate [extracellular] + butyrate [cytosol] | several | - | SLC16A8 or SLC16A6 or SLC16A7 or SLC16A3 or SLC16A1 or SLC16A4 or SLC16A5 | 12739169 Closed in the default model.
MAR06043 | butyrate [cytosol] + propanoate [extracellular] → butyrate [extracellular] + propanoate [cytosol] | several | - | SLC16A8 or SLC16A6 or SLC16A7 or SLC16A3 or SLC16A1 or SLC16A4 or SLC16A5 | 12739169 Closed in the default model.
MAR06027 | AKG [cytosol] + butyrate [extracellular] → AKG [extracellular] + butyrate [cytosol] | several | - | SLC16A8 or SLC16A6 or SLC16A7 or SLC16A3 or SLC16A1 or SLC16A4 or SLC16A5 | 12739169 Closed in the default model.
MAR05992 | AKG [extracellular] + 3 Na+ [extracellular] → AKG [cytosol] + 3 Na+ [cytosol] | several | - | SLC13A3 | 12739168, 12915942 Closed in the default model.
MAR06023 | AKG [cytosol] + formate [extracellular] → AKG [extracellular] + formate [cytosol] | several | - | SLC16A8 or SLC16A6 or SLC16A7 or SLC16A3 or SLC16A1 or SLC16A4 or SLC16A5 | 12739169 Closed in the default model.
MAR06029 | (R)-3-hydroxybutanoate [cytosol] + AKG [extracellular] → (R)-3-hydroxybutanoate [extracellular] + AKG [cytosol] | several | - | SLC16A8 or SLC16A6 or SLC16A7 or SLC16A3 or SLC16A1 or SLC16A4 or SLC16A5 | 12739169 Closed in the default model.
MAR06024 | AKG [cytosol] + propanoate [extracellular] → AKG [extracellular] + propanoate [cytosol] | several | - | SLC16A8 or SLC16A6 or SLC16A7 or SLC16A3 or SLC16A1 or SLC16A4 or SLC16A5 | 12739169 Closed in the default model.
MAR06030 | 2-hydroxybutyrate [cytosol] + AKG [extracellular] → 2-hydroxybutyrate [extracellular] + AKG [cytosol] | several | - | SLC16A8 or SLC16A6 or SLC16A7 or SLC16A3 or SLC16A1 or SLC16A4 or SLC16A5 | 12739169 Closed in the default model.
MAR06025 | acetoacetate [extracellular] + AKG [cytosol] → acetoacetate [cytosol] + AKG [extracellular] | several | - | SLC16A8 or SLC16A6 or SLC16A7 or SLC16A3 or SLC16A1 or SLC16A4 or SLC16A5 | 12739169 Closed in the default model.
MAR06005 | acetoacetate [cytosol] + retinoate [extracellular] → acetoacetate [extracellular] + retinoate [cytosol] | several | - | SLC16A8 or SLC16A6 or SLC16A7 or SLC16A3 or SLC16A1 or SLC16A4 or SLC16A5 | 12739169 Closed in the default model.
MAR06047 | (R)-3-hydroxybutanoate [cytosol] + acetoacetate [extracellular] → (R)-3-hydroxybutanoate [extracellular] + acetoacetate [cytosol] | several | - | SLC16A8 or SLC16A6 or SLC16A7 or SLC16A3 or SLC16A1 or SLC16A4 or SLC16A5 | 12739169 Closed in the default model.
MAR06046 | acetoacetate [cytosol] + butyrate [extracellular] → acetoacetate [extracellular] + butyrate [cytosol] | several | - | SLC16A8 or SLC16A6 or SLC16A7 or SLC16A3 or SLC16A1 or SLC16A4 or SLC16A5 | 12739169 Closed in the default model.
MAR06051 | butyrate [cytosol] + retinoate [extracellular] ⇌ butyrate [extracellular] + retinoate [cytosol] | several | - | SLC16A8 or SLC16A6 or SLC16A7 or SLC16A3 or SLC16A1 or SLC16A4 or SLC16A5 | 12739169
MAR06034 | acetate [cytosol] + butyrate [extracellular] → acetate [extracellular] + butyrate [cytosol] | several | - | SLC16A8 or SLC16A6 or SLC16A7 or SLC16A3 or SLC16A1 or SLC16A4 or SLC16A5 | 12739169 Closed in the default model.
MAR06033 | acetate [extracellular] + L-lactate [cytosol] → acetate [cytosol] + L-lactate [extracellular] | several | - | SLC16A8 or SLC16A6 or SLC16A7 or SLC16A3 or SLC16A1 or SLC16A4 or SLC16A5 | 12739169 Closed in the default model.
MAR06032 | acetate [cytosol] + propanoate [extracellular] → acetate [extracellular] + propanoate [cytosol] | several | - | SLC16A8 or SLC16A6 or SLC16A7 or SLC16A3 or SLC16A1 or SLC16A4 or SLC16A5 | 12739169 Closed in the default model.
MAR06036 | (R)-3-hydroxybutanoate [cytosol] + acetate [extracellular] → (R)-3-hydroxybutanoate [extracellular] + acetate [cytosol] | several | - | SLC16A8 or SLC16A6 or SLC16A7 or SLC16A3 or SLC16A1 or SLC16A4 or SLC16A5 | 12739169 Closed in the default model.
MAR06035 | acetate [cytosol] + retinoate [extracellular] → acetate [extracellular] + retinoate [cytosol] | several | - | SLC16A8 or SLC16A6 or SLC16A7 or SLC16A3 or SLC16A1 or SLC16A4 or SLC16A5 | 12739169 Closed in the default model.
MAR08721 | retinoate [cytosol] → retinoate [extracellular] | several | - | - | - Closed in the default model.
MAR06013 | 2-hydroxybutyrate [cytosol] + retinoate [extracellular] → 2-hydroxybutyrate [extracellular] + retinoate [cytosol] | several | - | SLC16A8 or SLC16A6 or SLC16A7 or SLC16A3 or SLC16A1 or SLC16A4 or SLC16A5 | 12739169 Closed in the default model.
MAR08722 | retinoate [cytosol] → retinoate [endoplasmic reticulum] | several | - | - | - Closed in the default model.
MAR06020 | pyruvate [cytosol] + retinoate [extracellular] → pyruvate [extracellular] + retinoate [cytosol] | several | - | SLC16A8 or SLC16A6 or SLC16A7 or SLC16A3 or SLC16A1 or SLC16A4 or SLC16A5 | 12739169 Closed in the default model.
MAR04928 | H+ [extracellular] + pyruvate [extracellular] → H+ [cytosol] + pyruvate [cytosol] | several | - | SLC16A8 or SLC16A6 or SLC16A7 or SLC16A3 or SLC16A1 or SLC16A4 or SLC16A5 | 12739169, 18305372 Closed in the default model.
MAR04926 | H+ [cytosol] + pyruvate [cytosol] → H+ [mitochondria] + pyruvate [mitochondria] | several | - | MPC1 or MPC2 or MPC1L | 12739169, 18305372
MAR05426 | acetoacetate [cytosol] + pyruvate [mitochondria] ⇌ acetoacetate [mitochondria] + pyruvate [cytosol] | several | - | - | -
MAR04930 | H+ [cytosol] + pyruvate [cytosol] ⇌ H+ [peroxisome] + pyruvate [peroxisome] | several | - | SLC16A8 or SLC16A6 or SLC16A7 or SLC16A3 or SLC16A1 or SLC16A4 or SLC16A5 | 12739169, 18305372
MAR06017 | propanoate [cytosol] + pyruvate [extracellular] → propanoate [extracellular] + pyruvate [cytosol] | several | - | SLC16A8 or SLC16A6 or SLC16A7 or SLC16A3 or SLC16A1 or SLC16A4 or SLC16A5 | 12739169 Closed in the default model.
MAR06010 | 2-hydroxybutyrate [cytosol] + propanoate [extracellular] → 2-hydroxybutyrate [extracellular] + propanoate [cytosol] | several | - | SLC16A8 or SLC16A6 or SLC16A7 or SLC16A3 or SLC16A1 or SLC16A4 or SLC16A5 | 12739169 Closed in the default model.
MAR06042 | L-lactate [cytosol] + propanoate [extracellular] ⇌ L-lactate [extracellular] + propanoate [cytosol] | several | - | SLC16A8 or SLC16A6 or SLC16A7 or SLC16A3 or SLC16A1 or SLC16A4 or SLC16A5 | 12739169
MAR05998 | H+ [extracellular] + L-lactate [extracellular] → H+ [cytosol] + L-lactate [cytosol] | several | - | SLC16A8 or SLC16A6 or SLC16A7 or SLC16A3 or SLC16A1 or SLC16A4 or SLC16A5 | 12739169, 18305372 Closed in the default model.
MAR06018 | L-lactate [cytosol] + pyruvate [extracellular] → L-lactate [extracellular] + pyruvate [cytosol] | several | - | SLC16A8 or SLC16A6 or SLC16A7 or SLC16A3 or SLC16A1 or SLC16A4 or SLC16A5 | 12739169 Closed in the default model.
MAR06011 | 2-hydroxybutyrate [cytosol] + L-lactate [extracellular] → 2-hydroxybutyrate [extracellular] + L-lactate [cytosol] | several | - | SLC16A8 or SLC16A6 or SLC16A7 or SLC16A3 or SLC16A1 or SLC16A4 or SLC16A5 | 12739169 Closed in the default model.
MAR06038 | formate [extracellular] + L-lactate [cytosol] → formate [cytosol] + L-lactate [extracellular] | several | - | SLC16A8 or SLC16A6 or SLC16A7 or SLC16A3 or SLC16A1 or SLC16A4 or SLC16A5 | 12739169 Closed in the default model.
MAR06037 | formate [cytosol] + propanoate [extracellular] → formate [extracellular] + propanoate [cytosol] | several | - | SLC16A8 or SLC16A6 or SLC16A7 or SLC16A3 or SLC16A1 or SLC16A4 or SLC16A5 | 12739169 Closed in the default model.
MAR06041 | (R)-3-hydroxybutanoate [cytosol] + formate [extracellular] → (R)-3-hydroxybutanoate [extracellular] + formate [cytosol] | several | - | SLC16A8 or SLC16A6 or SLC16A7 or SLC16A3 or SLC16A1 or SLC16A4 or SLC16A5 | 12739169 Closed in the default model.
MAR06040 | formate [cytosol] + retinoate [extracellular] → formate [extracellular] + retinoate [cytosol] | several | - | SLC16A8 or SLC16A6 or SLC16A7 or SLC16A3 or SLC16A1 or SLC16A4 or SLC16A5 | 12739169 Closed in the default model.
MAR06529 | chloride [extracellular] + 2 formate [cytosol] → chloride [cytosol] + 2 formate [extracellular] | several | - | SLC26A4 | - Closed in the default model.
MAR05990 | chloride [cytosol] + K+ [cytosol] → chloride [extracellular] + K+ [extracellular] | several | - | SLC12A7 or SLC12A4 or SLC12A5 or SLC12A6 | 12739168, 8663127 Closed in the default model.
MAR04956 | 2 chloride [extracellular] + K+ [extracellular] + Na+ [extracellular] → 2 chloride [cytosol] + K+ [cytosol] + Na+ [cytosol] | several | - | SLC12A2 or SLC12A1 | 12739168, 8640224 Closed in the default model.
MAR01525: Bicarbonate Transport (HCl/ (Hcl/NaHCO3 Exchange) | chloride [cytosol] + H+ [cytosol] + HCO3- [extracellular] + Na+ [extracellular] ⇌ chloride [extracellular] + H+ [extracellular] + HCO3- [cytosol] + Na+ [cytosol] | several | - | SLC4A8 or SLC4A10 | 14722772
MAR05454 | chloride [extracellular] + 2 Na+ [extracellular] + taurine [extracellular] → chloride [cytosol] + 2 Na+ [cytosol] + taurine [cytosol] | several | - | SLC6A6 | 12719981
MAR09873: Betaine Transport by Bgt | betaine [extracellular] + chloride [extracellular] + Na+ [extracellular] ⇌ betaine [cytosol] + chloride [cytosol] + Na+ [cytosol] | several | - | SLC6A12 | -
MAR08890 | betaine [cytosol] → betaine [mitochondria] | several | - | - | - Closed in the default model.
MAR11450: 2-Methylbutyrylglycine Transport, Extracellular | chloride [cytosol] + 3 Na+ [cytosol] + 2-methylbutyrylglycine [cytosol] → chloride [extracellular] + 3 Na+ [extracellular] + 2-methylbutyrylglycine [extracellular] | several | - | SLC6A5 | 16899062, 2345678, 15817498, 12719981 Closed in the default model.
MAR05455 | chloride [extracellular] + glycine [extracellular] + 2 Na+ [extracellular] → chloride [cytosol] + glycine [cytosol] + 2 Na+ [cytosol] | several | - | SLC6A9 or SLC6A14 | 12719981 Closed in the default model.
MAR11453: 3-Methyl-Crotonyl-Glycine Transport, Extracellular | chloride [cytosol] + 3 Na+ [cytosol] + 3-methylcrotonoylglycine [cytosol] → chloride [extracellular] + 3 Na+ [extracellular] + 3-methylcrotonoylglycine [extracellular] | several | - | SLC6A5 | 20649585, 12719981 Closed in the default model.
MAR05457 | chloride [extracellular] + glycine [extracellular] + 3 Na+ [extracellular] → chloride [cytosol] + glycine [cytosol] + 3 Na+ [cytosol] | several | - | SLC6A5 | - Closed in the default model.
MAR11456: Isovalerylglycine Transport, Extracellular | chloride [cytosol] + 3 Na+ [cytosol] + isovalerylglycine [cytosol] ⇌ chloride [extracellular] + 3 Na+ [extracellular] + isovalerylglycine [extracellular] | several | - | SLC6A5 | 20649585, 12719981
MAR06058 | chloride [extracellular] → chloride [cytosol] | several | - | SLC26A7 or SLC26A9 | 12811560 Closed in the default model.
MAR13077: CLCFTRtm | chloride [cytosol] → chloride [mitochondria] | several | - | - | - Closed in the default model.
MAR13027: Chloride Hydroxide Mitochondrial Transport | hydroxide [cytosol] + chloride [mitochondria] → chloride [cytosol] + hydroxide [mitochondria] | several | - | - | - Closed in the default model.
MAR08747 | 2 hydroxide [mitochondria] + thiamin-PP [cytosol] → 2 hydroxide [cytosol] + thiamin-PP [mitochondria] | several | - | - | - Closed in the default model.
MAR06533 | 2 chloride [extracellular] + hydroxide [cytosol] → 2 chloride [cytosol] + hydroxide [extracellular] | several | - | SLC26A6 | - Closed in the default model.
MAR07682 | 5-formyl-THF [cytosol] + hydroxide [extracellular] ⇌ 5-formyl-THF [extracellular] + hydroxide [cytosol] | several | - | SLC19A1 | 9602167
MAR00050: 5-Formyltetrahydrofolate Transport via Anion Exchange | 5-formyl-THF [extracellular] + H2O [cytosol] ⇌ 5-formyl-THF [cytosol] + H2O [extracellular] | several | - | SLC19A1 | 11375437, 14770311
MAR07683 | 5-methyl-THF [cytosol] + hydroxide [extracellular] ⇌ 5-methyl-THF [extracellular] + hydroxide [cytosol] | several | - | SLC19A1 | 9602167
MAR00053: 5-Methyltetrahydrofolate Transport via Anion Exchange | 5-methyl-THF [extracellular] + H2O [cytosol] ⇌ 5-methyl-THF [cytosol] + H2O [extracellular] | several | - | SLC19A1 | 11375437, 14770311
MAR03916 | 5-methyl-THF [cytosol] → 5-methyl-THF [extracellular] | several | - | FOLR1 or FOLR3 | - Closed in the default model.
MAR07684 | folate [cytosol] + hydroxide [extracellular] ⇌ folate [extracellular] + hydroxide [cytosol] | several | - | SLC19A1 | 9602167
MAR05007 | folate [extracellular] → folate [cytosol] | several | - | FOLR1 or FOLR3 or FOLR2 | 14739191, 14977409, 14998787, 16109384, 16171773, 16750224 Closed in the default model.
MAR05006 | folate [cytosol] → folate [mitochondria] | several | - | - | 14739191, 14977409, 14998787, 16109384, 16171773, 16750224
MAR01047: Folate Transport via Anion Antiport | folate [extracellular] + H2O [cytosol] ⇌ folate [cytosol] + H2O [extracellular] | several | 3.1.3.11 | SLC19A1 | 11375437, 14770311
MAR09882: Folate Transport by ABCa11 | ATP [cytosol] + folate [cytosol] + H2O [cytosol] → ADP [cytosol] + folate [extracellular] + H+ [cytosol] + Pi [cytosol] | several | - | ABCB4 or ABCC2 or ABCC1 or ABCC5 or ABCG2 or ABCC11 or ABCC4 | - Closed in the default model.
MAR06893: Transport of Folate | folate [extracellular] + H+ [extracellular] → folate [cytosol] + H+ [cytosol] | several | - | SLC46A1 | 19762432 Closed in the default model.
MAR09884: Folate Transport by Oats | folate [extracellular] + sulfate [cytosol] ⇌ folate [cytosol] + sulfate [extracellular] | several | - | SLC22A7 or SLC22A8 or SLC22A11 | -
MAR01914 | HCO3- [cytosol] + sulfate [extracellular] → HCO3- [extracellular] + sulfate [cytosol] | several | - | SLC26A3 or SLC26A8 or SLC26A1 or SLC26A7 or SLC26A2 or SLC26A9 or SLC26A11 | 12759755 Closed in the default model.
MAR06069 | HCO3- [cytosol] + lithocholate [extracellular] + S-glutathionyl-2-4-dinitrobenzene [cytosol] ⇌ HCO3- [extracellular] + lithocholate [cytosol] + S-glutathionyl-2-4-dinitrobenzene [extracellular] | several | - | SLCO1A2 and SLCO1B3 | 11076394, 11076396, 14579113
MAR06070 | HCO3- [cytosol] + lithocholate [extracellular] + S-glutathionyl-ethacrynic acid [cytosol] ⇌ HCO3- [extracellular] + lithocholate [cytosol] + S-glutathionyl-ethacrynic acid [extracellular] | several | - | SLCO1A2 and SLCO1B3 | 11076394, 11076396, 14579113
MAR06076 | glycolithocholate [extracellular] + HCO3- [cytosol] + S-glutathionyl-ethacrynic acid [cytosol] ⇌ glycolithocholate [cytosol] + HCO3- [extracellular] + S-glutathionyl-ethacrynic acid [extracellular] | several | - | SLCO1A2 and SLCO1B3 | 11076394, 11076396, 14579113
MAR06088 | HCO3- [cytosol] + S-glutathionyl-ethacrynic acid [cytosol] + sulfoglycolithocholate [extracellular] ⇌ HCO3- [extracellular] + S-glutathionyl-ethacrynic acid [extracellular] + sulfoglycolithocholate [cytosol] | several | - | SLCO1A2 and SLCO1B3 | 11076394, 11076396, 14579113
MAR06090 | HCO3- [cytosol] + S-glutathionyl-2-4-dinitrobenzene [cytosol] + sulfotaurolithocholate [extracellular] ⇌ HCO3- [extracellular] + S-glutathionyl-2-4-dinitrobenzene [extracellular] + sulfotaurolithocholate [cytosol] | several | - | SLCO1A2 and SLCO1B3 | 11076394, 11076396, 14579113
MAR06094 | HCO3- [cytosol] + S-glutathionyl-ethacrynic acid [cytosol] + sulfochenodeoxycholate [extracellular] ⇌ HCO3- [extracellular] + S-glutathionyl-ethacrynic acid [extracellular] + sulfochenodeoxycholate [cytosol] | several | - | SLCO1A2 and SLCO1B3 | 11076394, 11076396, 14579113
MAR06118 | HCO3- [cytosol] + reverse triiodthyronine [extracellular] + S-glutathionyl-2-4-dinitrobenzene [cytosol] ⇌ HCO3- [extracellular] + reverse triiodthyronine [cytosol] + S-glutathionyl-2-4-dinitrobenzene [extracellular] | several | - | SLCO1A2 and SLCO1B3 | 14579113, 11076396
MAR06128 | HCO3- [cytosol] + leukotriene C4 [extracellular] + S-glutathionyl-ethacrynic acid [cytosol] ⇌ HCO3- [extracellular] + leukotriene C4 [cytosol] + S-glutathionyl-ethacrynic acid [extracellular] | several | - | SLCO1B1 | 14579113, 11076396
MAR06135 | dehydroepiandrosterone sulfate [extracellular] + HCO3- [cytosol] + S-glutathionyl-ethacrynic acid [cytosol] ⇌ dehydroepiandrosterone sulfate [cytosol] + HCO3- [extracellular] + S-glutathionyl-ethacrynic acid [extracellular] | several | - | SLCO1B1 | 14579113, 11076396
MAR07951 | dehydroepiandrosterone sulfate [cytosol] → dehydroepiandrosterone sulfate [endoplasmic reticulum] | several | - | - | - Closed in the default model.
MAR09877: Dhea Transport by ABCa11 | ATP [cytosol] + dehydroepiandrosterone sulfate [cytosol] + H2O [cytosol] → ADP [cytosol] + dehydroepiandrosterone sulfate [extracellular] + H+ [cytosol] + Pi [cytosol] | several | - | ABCC11 | - Closed in the default model.
MAR06133 | dehydroepiandrosterone sulfate [extracellular] + glutathionyl-leukotriene C4 [cytosol] + HCO3- [cytosol] → dehydroepiandrosterone sulfate [cytosol] + glutathionyl-leukotriene C4 [extracellular] + HCO3- [extracellular] | several | - | SLCO1B1 | 14579113, 11076396 Closed in the default model.
MAR06142 | 20-hydroxy-arachidonate [cytosol] + glutathionyl-leukotriene C4 [extracellular] + HCO3- [extracellular] → 20-hydroxy-arachidonate [extracellular] + glutathionyl-leukotriene C4 [cytosol] + HCO3- [cytosol] | several | - | SLCO1B1 | 14579113, 11076396 Closed in the default model.
MAR01898 | glutathionyl-leukotriene C4 [cytosol] + HCO3- [cytosol] + noradrenaline [extracellular] → glutathionyl-leukotriene C4 [extracellular] + HCO3- [extracellular] + noradrenaline [cytosol] | several | - | SLC7A9 or SLCO1A2 or SLCO1B3 | 14579113 Closed in the default model.
MAR06143 | 20-hydroxy-arachidonate [cytosol] + HCO3- [extracellular] + S-glutathionyl-2-4-dinitrobenzene [extracellular] → 20-hydroxy-arachidonate [extracellular] + HCO3- [cytosol] + S-glutathionyl-2-4-dinitrobenzene [cytosol] | several | - | SLCO1B1 | 14579113, 11076396 Closed in the default model.
MAR01878 | HCO3- [cytosol] + taurocholate [extracellular] → HCO3- [extracellular] + taurocholate [cytosol] | several | - | SLCO1A2 or SLCO4A1 or SLCO1B3 or SLCO1B1 | - Closed in the default model.
MAR06144 | 20-hydroxy-arachidonate [cytosol] + HCO3- [extracellular] + S-glutathionyl-ethacrynic acid [extracellular] → 20-hydroxy-arachidonate [extracellular] + HCO3- [cytosol] + S-glutathionyl-ethacrynic acid [cytosol] | several | - | SLCO1B1 | 14579113, 11076396 Closed in the default model.
MAR01899 | HCO3- [cytosol] + noradrenaline [extracellular] + S-glutathionyl-2-4-dinitrobenzene [cytosol] → HCO3- [extracellular] + noradrenaline [cytosol] + S-glutathionyl-2-4-dinitrobenzene [extracellular] | several | - | SLC7A9 or SLCO1A2 or SLCO1B3 | 14579113 Closed in the default model.
MAR06167 | HCO3- [cytosol] + prostaglandin A2 [extracellular] + S-glutathionyl-2-4-dinitrobenzene [cytosol] ⇌ HCO3- [extracellular] + prostaglandin A2 [cytosol] + S-glutathionyl-2-4-dinitrobenzene [extracellular] | several | - | SLCO1B1 | 14579113, 11076396
MAR06194 | HCO3- [cytosol] + prostaglandin E3 [extracellular] + S-glutathionyl-2-4-dinitrobenzene [cytosol] ⇌ HCO3- [extracellular] + prostaglandin E3 [cytosol] + S-glutathionyl-2-4-dinitrobenzene [extracellular] | several | - | SLCO1B1 | 14579113, 11076396
MAR06200 | HCO3- [cytosol] + prostaglandin F2alpha [extracellular] + S-glutathionyl-2-4-dinitrobenzene [cytosol] ⇌ HCO3- [extracellular] + prostaglandin F2alpha [cytosol] + S-glutathionyl-2-4-dinitrobenzene [extracellular] | several | - | SLCO1B1 | 14579113, 11076396
MAR09112: Transport of Phosphoenolpyruvate | HCO3- [extracellular] + PEP [cytosol] ⇌ HCO3- [cytosol] + PEP [extracellular] | several | 1.5.1.2 | - | -
MAR01900 | HCO3- [cytosol] + noradrenaline [extracellular] + S-glutathionyl-ethacrynic acid [cytosol] → HCO3- [extracellular] + noradrenaline [cytosol] + S-glutathionyl-ethacrynic acid [extracellular] | several | - | SLC7A9 or SLCO1A2 or SLCO1B3 | 14579113 Closed in the default model.
MAR10015: Transport of Deoxycholate, Antiport with Bicarbonate | 3alpha,12alpha-dihydroxy-5beta-cholanate [cytosol] + HCO3- [extracellular] ⇌ HCO3- [cytosol] + 3alpha,12alpha-dihydroxy-5beta-cholanate [extracellular] | several | - | - | 9334206
MAR01901 | glutathionyl-leukotriene C4 [cytosol] + HCO3- [cytosol] + serotonin [extracellular] → glutathionyl-leukotriene C4 [extracellular] + HCO3- [extracellular] + serotonin [cytosol] | several | - | SLC7A9 or SLCO1A2 or SLCO1B3 | 14579113 Closed in the default model.
MAR10021: Transport of Taurodeoxycholate, Antiport with Bicarbonate | HCO3- [extracellular] + taurodeoxycholate [cytosol] ⇌ HCO3- [cytosol] + taurodeoxycholate [extracellular] | several | - | - | 9334206
MAR01902 | HCO3- [cytosol] + serotonin [extracellular] + S-glutathionyl-2-4-dinitrobenzene [cytosol] → HCO3- [extracellular] + serotonin [cytosol] + S-glutathionyl-2-4-dinitrobenzene [extracellular] | several | - | SLC7A9 or SLCO1A2 or SLCO1B3 | 14579113 Closed in the default model.
MAR10156: Transport of 5Beta-Cholestane-3Alpha, 7Alpha, 12Alpha, 24S, 25-Pentol, Atiport with Bicarbonate | HCO3- [extracellular] + 5beta-cholestane-3alpha,7alpha,12alpha,24s,25-pentol [cytosol] → HCO3- [cytosol] + 5beta-cholestane-3alpha,7alpha,12alpha,24s,25-pentol [extracellular] | several | - | - | 9334206 Closed in the default model.
MAR01903 | HCO3- [cytosol] + serotonin [extracellular] + S-glutathionyl-ethacrynic acid [cytosol] → HCO3- [extracellular] + serotonin [cytosol] + S-glutathionyl-ethacrynic acid [extracellular] | several | - | SLC7A9 or SLCO1A2 or SLCO1B3 | 14579113 Closed in the default model.
MAR10362: Malonate Transport, Antiport with Bicarbonate | HCO3- [extracellular] + malonate [cytosol] → HCO3- [cytosol] + malonate [extracellular] | several | - | - | 3627105 Closed in the default model.
MAR01904 | acetylcholine [extracellular] + glutathionyl-leukotriene C4 [cytosol] + HCO3- [cytosol] → acetylcholine [cytosol] + glutathionyl-leukotriene C4 [extracellular] + HCO3- [extracellular] | several | - | SLC7A9 or SLCO1A2 or SLCO1B3 | 14579113 Closed in the default model.
MAR06245 | acetylcholine [cytosol] → acetylcholine [extracellular] | several | - | SLC22A2 or SLC22A3 or SLC22A1 | 12883891 Closed in the default model.
MAR01905 | acetylcholine [extracellular] + HCO3- [cytosol] + S-glutathionyl-2-4-dinitrobenzene [cytosol] → acetylcholine [cytosol] + HCO3- [extracellular] + S-glutathionyl-2-4-dinitrobenzene [extracellular] | several | - | SLC7A9 or SLCO1A2 or SLCO1B3 | 14579113 Closed in the default model.
MAR07681 | 3 acetylcholine [cytosol] + 2 ATP [cytosol] + 2 H2O [cytosol] → 3 acetylcholine [extracellular] + 2 ADP [cytosol] + 2 H+ [cytosol] + 2 Pi [cytosol] | several | - | SLC18A3 | - Closed in the default model.
MAR01906 | acetylcholine [extracellular] + HCO3- [cytosol] + S-glutathionyl-ethacrynic acid [cytosol] → acetylcholine [cytosol] + HCO3- [extracellular] + S-glutathionyl-ethacrynic acid [extracellular] | several | - | SLC7A9 or SLCO1A2 or SLCO1B3 | 14579113 Closed in the default model.
MAR08363 | acetylcholine [cytosol] → acetylcholine [nucleus] | several | - | - | - Closed in the default model.
MAR00058: Acetylcholine Secretion via Secretory Vesicle (ATP Driven) | acetylcholine [cytosol] + ATP [cytosol] + H2O [cytosol] → acetylcholine [extracellular] + ADP [cytosol] + H+ [cytosol] + Pi [cytosol] | several | - | SLC18A3 | 12827358, 15383652 Closed in the default model.
MAR06216 | acetylcholine [extracellular] + GSH [cytosol] + HCO3- [cytosol] → acetylcholine [cytosol] + GSH [extracellular] + HCO3- [extracellular] | several | - | SLCO1A2 and SLCO1B3 | 14579113 Closed in the default model.
MAR12182: Chenodeoxycholic acid 3-sulfate transport via bicarbonate countertransport | HCO3- [cytosol] + sulfochenodeoxycholate [extracellular] ⇌ HCO3- [extracellular] + sulfochenodeoxycholate [cytosol] | several | - | SLCO1B3 or SLCO1B1 | 19131563
MAR12304: Ursodeoxycholic acid 3-sulfate transport via bicarbonate countertransport | HCO3- [cytosol] + Ursodeoxycholic acid 3-sulfate [extracellular] ⇌ HCO3- [extracellular] + Ursodeoxycholic acid 3-sulfate [cytosol] | several | - | SLCO1B3 or SLCO1B1 | 19131563
MAR12306: Ursodeoxycholic acid transport via bicarbonate countertransport | HCO3- [cytosol] + ursodeoxycholate [extracellular] ⇌ HCO3- [extracellular] + ursodeoxycholate [cytosol] | several | - | SLCO1B3 or SLCO1B1 or SLC51A or SLC51B | 25210150, 26579438
MAR10453: Transport of Bile Acid, Ursodeoxycholate, Active Transport | ATP [cytosol] + H2O [cytosol] + ursodeoxycholate [cytosol] → ADP [cytosol] + H+ [cytosol] + Pi [cytosol] + ursodeoxycholate [extracellular] | several | - | ABCC2 or ABCB11 or ABCC3 or ABCC4 | 19498215 Closed in the default model.